A KEGG organism pathway
Organism: Methanosarcina barkeri Fusaro (Prokaryotes > Archaea > Methanobacteriota > Methanosarcina)
Derived from the reference map by orthology, which does not show that the pathway is active here.

## Genes
  Mbar_A1495: DNA mismatch repair protein MutS [K03555]
  Mbar_A1044: DNA mismatch repair protein, MutS family [K07456]
  Mbar_A1494: DNA mismatch repair protein MutL [K03572]
  Mbar_A0016: conserved hypothetical protein [K07462; EC 3.1.-.-]
  Mbar_A1752: single-stranded-DNA-specific exonuclease RecJ [K07462; EC 3.1.-.-]
  Mbar_A2111: conserved hypothetical protein [K07462; EC 3.1.-.-]
  Mbar_A0879: monomeric archaeal DNA polymerase sliding clamp [K04802]
  Mbar_A0963: replication factor-A protein [K07466]
  Mbar_A1899: DNA ligase (ATP) [K10747; EC 6.5.1.1, 6.5.1.6, 6.5.1.7]

Name of this pathway: Mismatch repair - Methanosarcina barkeri Fusaro
KEGG pathway mba03430
Class: Genetic Information Processing > Replication and repair

DNA mismatch repair (MMR) is a highly conserved biological pathway that plays a key role in maintaining genomic stability. MMR corrects DNA mismatches generated during DNA replication, thereby preventing mutations from becoming permanent in dividing cells. MMR also suppresses homologous recombination and was recently shown to play a role in DNA damage signaling. Defects in MMR are associated with genome-wide instability, predisposition to certain types of cancer including HNPCC, resistance to certain chemotherapeutic agents, and abnormalities in meiosis and sterility in mammalian systems. The Escherichia coli MMR pathway has been extensively studied and is well characterized. In E. coli, the mismatch-activated MutS-MutL-ATP complex licenses MutH to incise the nearest unmethylated GATC sequence. UvrD and an exonuclease generate a gap. This gap is filled by pol III and DNA ligase. The GATC sites are then methylated by Dam. Several human MMR proteins have been identified based on their homology to E. coli MMR proteins. These include human homologs of MutS and MutL. Although E. coli MutS and MutL proteins are homodimers, human MutS and MutL homologs are heterodimers. The role of hemimethylated dGATC sites as a signal for strand discrimination is not conserved from E. coli to human. Human MMR is presumed to be nick-directed in vivo, and is thought to discriminate daughter and template strands using a strand-specific nick.
